A KEGG organism pathway
Organism: Caldanaerobacter subterraneus subsp. tengcongensis (Prokaryotes > Bacteria > Clostridia > Caldanaerobacter) (part 1 of 5)
Derived from the reference map by orthology, which does not show that the pathway is active here.

Reaction sequence 1:
Step 1: Acetyl-[acyl-carrier protein] + Malonyl-[acyl-carrier protein] <=> Acetoacetyl-[acp]. Acetyl-[acyl-carrier protein] + Malonyl-[acyl-carrier protein] <=> Acetoacetyl-[acp] + CO2 + Acyl-carrier protein (R04355, EC 2.3.1.179). Catalysed by 3-oxoacyl-[acyl-carrier-protein] synthase II: FabB (TTE1470).
Step 2: Acetoacetyl-[acp] <=> (3R)-3-Hydroxybutanoyl-[acyl-carrier protein]. (3R)-3-Hydroxybutanoyl-[acyl-carrier protein] + NADP+ <=> Acetoacetyl-[acp] + NADPH + H+ (R04533, EC 1.1.1.100). Catalysed by 3-oxoacyl-[acyl-carrier protein] reductase: FabG (TTE0051), FabG3 (TTE1472), FabG5 (TTE2234), FabG6 (TTE2709).
Step 3: (3R)-3-Hydroxybutanoyl-[acyl-carrier protein] <=> But-2-enoyl-[acyl-carrier protein]. (3R)-3-Hydroxybutanoyl-[acyl-carrier protein] <=> But-2-enoyl-[acyl-carrier protein] + H2O (R04428, EC 4.2.1.59). Catalysed by 3-hydroxyacyl-[acyl-carrier-protein] dehydratase: FabA (TTE0175).
Step 4: But-2-enoyl-[acyl-carrier protein] <=> Butyryl-[acp]. Butyryl-[acp] + NAD+ <=> But-2-enoyl-[acyl-carrier protein] + NADH + H+ (R04429, EC 1.3.1.9). Catalysed by enoyl-[acyl-carrier protein] reductase II: TTE1474.
Step 5: Butyryl-[acp] + Malonyl-[acyl-carrier protein] <=> 3-Oxohexanoyl-[acp]. Butyryl-[acp] + Malonyl-[acyl-carrier protein] <=> 3-Oxohexanoyl-[acp] + CO2 + Acyl-carrier protein (R04952, EC 2.3.1.179). Catalysed by 3-oxoacyl-[acyl-carrier-protein] synthase II: FabB.
Step 6: 3-Oxohexanoyl-[acp] <=> (3R)-3-Hydroxyhexanoyl-[acyl-carrier protein]. (3R)-3-Hydroxyhexanoyl-[acyl-carrier protein] + NADP+ <=> 3-Oxohexanoyl-[acp] + NADPH + H+ (R04953, EC 1.1.1.100). Catalysed by 3-oxoacyl-[acyl-carrier protein] reductase: FabG, FabG3, FabG5, FabG6.
Step 7: (3R)-3-Hydroxyhexanoyl-[acyl-carrier protein] <=> trans-Hex-2-enoyl-[acp]. (3R)-3-Hydroxyhexanoyl-[acyl-carrier protein] <=> trans-Hex-2-enoyl-[acp] + H2O (R04954, EC 4.2.1.59). Catalysed by 3-hydroxyacyl-[acyl-carrier-protein] dehydratase: FabA.
Step 8: trans-Hex-2-enoyl-[acp] <=> Hexanoyl-[acp]. Hexanoyl-[acp] + NAD+ <=> trans-Hex-2-enoyl-[acp] + NADH + H+ (R04955, EC 1.3.1.9). Catalysed by enoyl-[acyl-carrier protein] reductase II: TTE1474.
Step 9: Hexanoyl-[acp] + Malonyl-[acyl-carrier protein] <=> 3-Oxooctanoyl-[acp]. Hexanoyl-[acp] + Malonyl-[acyl-carrier protein] <=> 3-Oxooctanoyl-[acp] + CO2 + Acyl-carrier protein (R04957, EC 2.3.1.179). Catalysed by 3-oxoacyl-[acyl-carrier-protein] synthase II: FabB.
Step 10: 3-Oxooctanoyl-[acp] <=> (3R)-3-Hydroxyoctanoyl-[acyl-carrier protein]. (3R)-3-Hydroxyoctanoyl-[acyl-carrier protein] + NADP+ <=> 3-Oxooctanoyl-[acp] + NADPH + H+ (R04536, EC 1.1.1.100). Catalysed by 3-oxoacyl-[acyl-carrier protein] reductase: FabG, FabG3, FabG5, FabG6.
Step 11: (3R)-3-Hydroxyoctanoyl-[acyl-carrier protein] <=> trans-Oct-2-enoyl-[acp]. (3R)-3-Hydroxyoctanoyl-[acyl-carrier protein] <=> trans-Oct-2-enoyl-[acp] + H2O (R04537, EC 4.2.1.59). Catalysed by 3-hydroxyacyl-[acyl-carrier-protein] dehydratase: FabA.
Step 12: trans-Oct-2-enoyl-[acp] <=> Octanoyl-[acp]. Octanoyl-[acp] + NAD+ <=> trans-Oct-2-enoyl-[acp] + NADH + H+ (R04958, EC 1.3.1.9). Catalysed by enoyl-[acyl-carrier protein] reductase II: TTE1474.
Step 13: Octanoyl-[acp] + Malonyl-[acyl-carrier protein] <=> 3-Oxodecanoyl-[acp]. Octanoyl-[acp] + Malonyl-[acyl-carrier protein] <=> 3-Oxodecanoyl-[acp] + CO2 + Acyl-carrier protein (R04960, EC 2.3.1.179). Catalysed by 3-oxoacyl-[acyl-carrier-protein] synthase II: FabB.
Step 14: 3-Oxodecanoyl-[acp] <=> (3R)-3-Hydroxydecanoyl-[acyl-carrier protein]. (3R)-3-Hydroxydecanoyl-[acyl-carrier protein] + NADP+ <=> 3-Oxodecanoyl-[acp] + NADPH (R04534, EC 1.1.1.100). Catalysed by 3-oxoacyl-[acyl-carrier protein] reductase: FabG, FabG3, FabG5, FabG6.
Step 15: (3R)-3-Hydroxydecanoyl-[acyl-carrier protein] <=> trans-Dec-2-enoyl-[acp]. (3R)-3-Hydroxydecanoyl-[acyl-carrier protein] <=> trans-Dec-2-enoyl-[acp] + H2O (R04535, EC 4.2.1.59). Catalysed by 3-hydroxyacyl-[acyl-carrier-protein] dehydratase: FabA.
Step 16: trans-Dec-2-enoyl-[acp] <=> Decanoyl-[acp]. Decanoyl-[acp] + NAD+ <=> trans-Dec-2-enoyl-[acp] + NADH + H+ (R04961, EC 1.3.1.9). Catalysed by enoyl-[acyl-carrier protein] reductase II: TTE1474.
Step 17: Decanoyl-[acp] + Malonyl-[acyl-carrier protein] <=> 3-Oxododecanoyl-[acp]. Decanoyl-[acp] + Malonyl-[acyl-carrier protein] <=> 3-Oxododecanoyl-[acp] + CO2 + Acyl-carrier protein (R04963, EC 2.3.1.179). Catalysed by 3-oxoacyl-[acyl-carrier-protein] synthase II: FabB.
Step 18: 3-Oxododecanoyl-[acp] <=> (3R)-3-Hydroxydodecanoyl-[acyl-carrier protein]. (3R)-3-Hydroxydodecanoyl-[acyl-carrier protein] + NADP+ <=> 3-Oxododecanoyl-[acp] + NADPH + H+ (R04964, EC 1.1.1.100). Catalysed by 3-oxoacyl-[acyl-carrier protein] reductase: FabG, FabG3, FabG5, FabG6.
Step 19: (3R)-3-Hydroxydodecanoyl-[acyl-carrier protein] <=> trans-Dodec-2-enoyl-[acp]. (3R)-3-Hydroxydodecanoyl-[acyl-carrier protein] <=> trans-Dodec-2-enoyl-[acp] + H2O (R04965, EC 4.2.1.59). Catalysed by 3-hydroxyacyl-[acyl-carrier-protein] dehydratase: FabA.
Step 20: trans-Dodec-2-enoyl-[acp] <=> Dodecanoyl-[acyl-carrier protein]. Dodecanoyl-[acyl-carrier protein] + NAD+ <=> trans-Dodec-2-enoyl-[acp] + NADH + H+ (R04724, EC 1.3.1.9). Catalysed by enoyl-[acyl-carrier protein] reductase II: TTE1474.
Step 21: Dodecanoyl-[acyl-carrier protein] + Malonyl-[acyl-carrier protein] <=> 3-Oxotetradecanoyl-[acp]. Dodecanoyl-[acyl-carrier protein] + Malonyl-[acyl-carrier protein] <=> 3-Oxotetradecanoyl-[acp] + CO2 + Acyl-carrier protein (R04726, EC 2.3.1.179). Catalysed by 3-oxoacyl-[acyl-carrier-protein] synthase II: FabB.
Step 22: 3-Oxotetradecanoyl-[acp] <=> (3R)-3-Hydroxytetradecanoyl-[acyl-carrier protein]. (3R)-3-Hydroxytetradecanoyl-[acyl-carrier protein] + NADP+ <=> 3-Oxotetradecanoyl-[acp] + NADPH + H+ (R04566, EC 1.1.1.100). Catalysed by 3-oxoacyl-[acyl-carrier protein] reductase: FabG, FabG3, FabG5, FabG6.
Step 23: (3R)-3-Hydroxytetradecanoyl-[acyl-carrier protein] <=> trans-Tetradec-2-enoyl-[acp]. (3R)-3-Hydroxytetradecanoyl-[acyl-carrier protein] <=> trans-Tetradec-2-enoyl-[acp] + H2O (R04568, EC 4.2.1.59). Catalysed by 3-hydroxyacyl-[acyl-carrier-protein] dehydratase: FabA.
Step 24: trans-Tetradec-2-enoyl-[acp] <=> Tetradecanoyl-[acp]. Tetradecanoyl-[acp] + NAD+ <=> trans-Tetradec-2-enoyl-[acp] + NADH + H+ (R04966, EC 1.3.1.9). Catalysed by enoyl-[acyl-carrier protein] reductase II: TTE1474.
Step 25: Tetradecanoyl-[acp] + Malonyl-[acyl-carrier protein] <=> 3-Oxohexadecanoyl-[acp]. Tetradecanoyl-[acp] + Malonyl-[acyl-carrier protein] <=> 3-Oxohexadecanoyl-[acp] + CO2 + Acyl-carrier protein (R04968, EC 2.3.1.179). Catalysed by 3-oxoacyl-[acyl-carrier-protein] synthase II: FabB.
Step 26: 3-Oxohexadecanoyl-[acp] <=> (3R)-3-Hydroxypalmitoyl-[acyl-carrier protein]. (3R)-3-Hydroxypalmitoyl-[acyl-carrier protein] + NADP+ <=> 3-Oxohexadecanoyl-[acp] + NADPH + H+ (R04543, EC 1.1.1.100). Catalysed by 3-oxoacyl-[acyl-carrier protein] reductase: FabG, FabG3, FabG5, FabG6.
Step 27: (3R)-3-Hydroxypalmitoyl-[acyl-carrier protein] <=> trans-Hexadec-2-enoyl-[acp]. (3R)-3-Hydroxypalmitoyl-[acyl-carrier protein] <=> trans-Hexadec-2-enoyl-[acp] + H2O (R04544, EC 4.2.1.59). Catalysed by 3-hydroxyacyl-[acyl-carrier-protein] dehydratase: FabA.
Step 28: trans-Hexadec-2-enoyl-[acp] <=> Hexadecanoyl-[acp]. Hexadecanoyl-[acp] + NAD+ <=> trans-Hexadec-2-enoyl-[acp] + NADH + H+ (R04969, EC 1.3.1.9). Catalysed by enoyl-[acyl-carrier protein] reductase II: TTE1474.

Reaction sequence 2:
Step 1: Pyruvate <=> (S)-2-Acetolactate. (S)-2-Acetolactate + CO2 <=> 2 Pyruvate (R00226, EC 2.2.1.6). Catalysed by acetolactate synthase I/II/III large subunit: IlvB (TTE0021); acetolactate synthase I/III small subunit: IlvH (TTE0014).
Step 2: (S)-2-Acetolactate <=> 3-Hydroxy-3-methyl-2-oxobutanoic acid (R05071, EC 1.1.1.86). Catalysed by ketol-acid reductoisomerase: IlvC (TTE0015).
Step 3: 3-Hydroxy-3-methyl-2-oxobutanoic acid => (R)-2,3-Dihydroxy-3-methylbutanoate. (R)-2,3-Dihydroxy-3-methylbutanoate + NADP+ <=> 3-Hydroxy-3-methyl-2-oxobutanoic acid + NADPH + H+ (R04440, EC 1.1.1.86). Catalysed by ketol-acid reductoisomerase: IlvC.
- Alternative to steps 2-3: (S)-2-Acetolactate => (R)-2,3-Dihydroxy-3-methylbutanoate. (R)-2,3-Dihydroxy-3-methylbutanoate + NADP+ <=> (S)-2-Acetolactate + NADPH + H+ (R04439, EC 1.1.1.86). Catalysed by ketol-acid reductoisomerase: IlvC.
Step 4: (R)-2,3-Dihydroxy-3-methylbutanoate <=> 3-Methyl-2-oxobutanoic acid. (R)-2,3-Dihydroxy-3-methylbutanoate <=> 3-Methyl-2-oxobutanoic acid + H2O (R04441, EC 4.2.1.9). Catalysed by dihydroxy-acid dehydratase: IlvD (TTE0020).
Step 5: 3-Methyl-2-oxobutanoic acid <=> L-Valine. L-Valine + 2-Oxoglutarate <=> 3-Methyl-2-oxobutanoic acid + L-Glutamate (R01214, EC 2.6.1.42). Catalysed by branched-chain amino acid aminotransferase: IlvE (TTE0933).
Step 6: New starting compound: 2-Oxobutanoate <=> (S)-2-Aceto-2-hydroxybutanoate. Pyruvate + 2-Oxobutanoate <=> (S)-2-Aceto-2-hydroxybutanoate + CO2 (R08648, EC 2.2.1.6). Catalysed by acetolactate synthase I/II/III large subunit: IlvB; acetolactate synthase I/III small subunit: IlvH.
Step 7: (S)-2-Aceto-2-hydroxybutanoate <=> (R)-3-Hydroxy-3-methyl-2-oxopentanoate (R05069, EC 1.1.1.86). Catalysed by ketol-acid reductoisomerase: IlvC.
Step 8: (R)-3-Hydroxy-3-methyl-2-oxopentanoate => (R)-2,3-Dihydroxy-3-methylpentanoate. (R)-2,3-Dihydroxy-3-methylpentanoate + NADP+ <=> (R)-3-Hydroxy-3-methyl-2-oxopentanoate + NADPH + H+ (R05068, EC 1.1.1.86). Catalysed by ketol-acid reductoisomerase: IlvC.
Step 9: (R)-2,3-Dihydroxy-3-methylpentanoate <=> (S)-3-Methyl-2-oxopentanoic acid. (R)-2,3-Dihydroxy-3-methylpentanoate <=> (S)-3-Methyl-2-oxopentanoic acid + H2O (R05070, EC 4.2.1.9). Catalysed by dihydroxy-acid dehydratase: IlvD.
Step 10: (S)-3-Methyl-2-oxopentanoic acid <=> L-Isoleucine. L-Isoleucine + 2-Oxoglutarate <=> (S)-3-Methyl-2-oxopentanoic acid + L-Glutamate (R02199, EC 2.6.1.42). Catalysed by branched-chain amino acid aminotransferase: IlvE.

Reaction sequence 3:
Step 1: 5-Phospho-alpha-D-ribose 1-diphosphate <=> 1-(5-Phospho-D-ribosyl)-ATP. 1-(5-Phospho-D-ribosyl)-ATP + Diphosphate <=> ATP + 5-Phospho-alpha-D-ribose 1-diphosphate (R01071, EC 2.4.2.17). Catalysed by ATP phosphoribosyltransferase: HisG (TTE2139); ATP phosphoribosyltransferase regulatory subunit: HisS2 (TTE2140).
Step 2: 1-(5-Phospho-D-ribosyl)-ATP <=> Phosphoribosyl-AMP. 1-(5-Phospho-D-ribosyl)-ATP + H2O <=> Phosphoribosyl-AMP + Diphosphate (R04035, EC 3.6.1.31). Catalysed by phosphoribosyl-AMP cyclohydrolase / phosphoribosyl-ATP pyrophosphohydrolase: HisI (TTE2132).
Step 3: Phosphoribosyl-AMP <=> 5-(5-Phospho-D-ribosylaminoformimino)-1-(5-phosphoribosyl)-imidazole-4-carboxamide. Phosphoribosyl-AMP + H2O <=> 5-(5-Phospho-D-ribosylaminoformimino)-1-(5-phosphoribosyl)-imidazole-4-carboxamide (R04037, EC 3.5.4.19). Catalysed by phosphoribosyl-AMP cyclohydrolase / phosphoribosyl-ATP pyrophosphohydrolase: HisI.
Step 4: 5-(5-Phospho-D-ribosylaminoformimino)-1-(5-phosphoribosyl)-imidazole-4-carboxamide <=> N-(5'-Phospho-D-1'-ribulosylformimino)-5-amino-1-(5''-phospho-D-ribosyl)-4-imidazolecarboxamide (R04640, EC 5.3.1.16). Catalysed by phosphoribosylformimino-5-aminoimidazole carboxamide ribotide isomerase: HisA (TTE2134).
Step 5: N-(5'-Phospho-D-1'-ribulosylformimino)-5-amino-1-(5''-phospho-D-ribosyl)-4-imidazolecarboxamide <=> D-erythro-1-(Imidazol-4-yl)glycerol 3-phosphate. N-(5'-Phospho-D-1'-ribulosylformimino)-5-amino-1-(5''-phospho-D-ribosyl)-4-imidazolecarboxamide + L-Glutamine <=> D-erythro-1-(Imidazol-4-yl)glycerol 3-phosphate + 1-(5'-Phosphoribosyl)-5-amino-4-imidazolecarboxamide + L-Glutamate (R04558, EC 4.3.2.10). Catalysed by imidazole glycerol-phosphate synthase subunit HisF: HisF (TTE2133); imidazole glycerol-phosphate synthase subunit HisH: HisH (TTE2135).
Step 6: D-erythro-1-(Imidazol-4-yl)glycerol 3-phosphate <=> 3-(Imidazol-4-yl)-2-oxopropyl phosphate. D-erythro-1-(Imidazol-4-yl)glycerol 3-phosphate <=> 3-(Imidazol-4-yl)-2-oxopropyl phosphate + H2O (R03457, EC 4.2.1.19). Catalysed by imidazoleglycerol-phosphate dehydratase: HisB (TTE2136).
Step 7: 3-(Imidazol-4-yl)-2-oxopropyl phosphate <=> L-Histidinol phosphate. L-Histidinol phosphate + 2-Oxoglutarate <=> 3-(Imidazol-4-yl)-2-oxopropyl phosphate + L-Glutamate (R03243, EC 2.6.1.9). Catalysed by histidinol-phosphate aminotransferase: HisC2 (TTE2137).
Step 8: L-Histidinol phosphate <=> L-Histidinol. L-Histidinol phosphate + H2O <=> L-Histidinol + Orthophosphate (R03013, EC 3.1.3.15). Catalysed by histidinol-phosphatase (PHP family): His2.2 (TTE2610).
Step 9: L-Histidinol <=> L-Histidinal. L-Histidinol + NAD+ <=> L-Histidinal + NADH + H+ (R03012, EC 1.1.1.23). Catalysed by histidinol dehydrogenase: HisD (TTE2138).
Step 10: L-Histidinal <=> L-Histidine. L-Histidinal + H2O + NAD+ <=> L-Histidine + NADH + H+ (R01163, EC 1.1.1.23). Catalysed by histidinol dehydrogenase: HisD.

Reaction sequence 4:
Step 1: alpha-D-Glucose <=> alpha-D-Glucose 6-phosphate. ATP + alpha-D-Glucose <=> ADP + alpha-D-Glucose 6-phosphate (R01786, EC 2.7.1.2). Catalysed by glucokinase: NagC (TTE0090), NagC2 (TTE0761), NagC4 (TTE1961), NagC5 (TTE2418).
Step 2: alpha-D-Glucose 6-phosphate <=> D-Fructose 6-phosphate (R13199, EC 5.3.1.9). Catalysed by glucose-6-phosphate isomerase: Pgi (TTE1806).
Step 3: D-Fructose 6-phosphate <=> D-Fructose 1,6-bisphosphate. ATP + D-Fructose 6-phosphate <=> ADP + D-Fructose 1,6-bisphosphate (R00756, EC 2.7.1.11). Catalysed by 6-phosphofructokinase 1: PfkA (TTE1816).
Step 4: D-Fructose 1,6-bisphosphate <=> Glycerone phosphate + D-Glyceraldehyde 3-phosphate (R01068, EC 4.1.2.13). Catalysed by fructose 1,6-bisphosphate aldolase/phosphatase: TTE0285; fructose-bisphosphate aldolase, class II: Fba (TTE0137).
Step 5: Glycerone phosphate <=> D-Glyceraldehyde 3-phosphate. D-Glyceraldehyde 3-phosphate <=> Glycerone phosphate (R01015, EC 5.3.1.1). Catalysed by triosephosphate isomerase (TIM): TpiA (TTE1760).
Step 6: D-Glyceraldehyde 3-phosphate <=> 3-Phospho-D-glyceroyl phosphate. D-Glyceraldehyde 3-phosphate + Orthophosphate + NAD+ <=> 3-Phospho-D-glyceroyl phosphate + NADH + H+ (R01061, EC 1.2.1.12). Catalysed by glyceraldehyde 3-phosphate dehydrogenase (phosphorylating): GapA (TTE1762).
Step 7: 3-Phospho-D-glyceroyl phosphate <=> 3-Phospho-D-glycerate. ATP + 3-Phospho-D-glycerate <=> ADP + 3-Phospho-D-glyceroyl phosphate (R01512, EC 2.7.2.3). Catalysed by phosphoglycerate kinase: Pgk (TTE1761).
Step 8: 3-Phospho-D-glycerate <=> 2-Phospho-D-glycerate. 2-Phospho-D-glycerate <=> 3-Phospho-D-glycerate (R01518, EC 5.4.2.11). Catalysed by 2,3-bisphosphoglycerate-dependent phosphoglycerate mutase: GpmA (TTE2487).
Step 9: 2-Phospho-D-glycerate <=> Phosphoenolpyruvate. 2-Phospho-D-glycerate <=> Phosphoenolpyruvate + H2O (R00658, EC 4.2.1.11). Catalysed by enolase 1/2/3: Eno (TTE1759).
Step 10: Phosphoenolpyruvate <=> Pyruvate. ATP + Pyruvate <=> ADP + Phosphoenolpyruvate (R00200, EC 2.7.1.40). Catalysed by pyruvate kinase: PykF (TTE1815).

Reaction sequence 5:
Step 1: L-Aspartate <=> 4-Phospho-L-aspartate. ATP + L-Aspartate <=> ADP + 4-Phospho-L-aspartate (R00480, EC 2.7.2.4). Catalysed by aspartate kinase: LysC (TTE1382).
Step 2: 4-Phospho-L-aspartate <=> L-Aspartate 4-semialdehyde. L-Aspartate 4-semialdehyde + Orthophosphate + NADP+ <=> 4-Phospho-L-aspartate + NADPH + H+ (R02291, EC 1.2.1.11). Catalysed by aspartate-semialdehyde dehydrogenase: Asd (TTE0833).
Step 3: L-Aspartate 4-semialdehyde <=> (2S,4S)-4-Hydroxy-2,3,4,5-tetrahydrodipicolinate. L-Aspartate 4-semialdehyde + Pyruvate <=> (2S,4S)-4-Hydroxy-2,3,4,5-tetrahydrodipicolinate + H2O (R10147, EC 4.3.3.7). Catalysed by 4-hydroxy-tetrahydrodipicolinate synthase: DapA (TTE0832).
Step 4: (2S,4S)-4-Hydroxy-2,3,4,5-tetrahydrodipicolinate <=> 2,3,4,5-Tetrahydrodipicolinate. 2,3,4,5-Tetrahydrodipicolinate + NAD+ + H2O <=> (2S,4S)-4-Hydroxy-2,3,4,5-tetrahydrodipicolinate + NADH + H+ (R04198, EC 1.17.1.8). Catalysed by 4-hydroxy-tetrahydrodipicolinate reductase: DapB (TTE0831). Alternatively: 2,3,4,5-Tetrahydrodipicolinate + NADP+ + H2O <=> (2S,4S)-4-Hydroxy-2,3,4,5-tetrahydrodipicolinate + NADPH + H+ (R04199, EC 1.17.1.8). Catalysed by 4-hydroxy-tetrahydrodipicolinate reductase: DapB.
Step 5: 2,3,4,5-Tetrahydrodipicolinate <=> N-Succinyl-2-L-amino-6-oxoheptanedioate. Succinyl-CoA + 2,3,4,5-Tetrahydrodipicolinate + H2O <=> CoA + N-Succinyl-2-L-amino-6-oxoheptanedioate (R04365, EC 2.3.1.117). Catalysed by 2,3,4,5-tetrahydropyridine-2,6-dicarboxylate N-succinyltransferase: DapD (TTE0830).
Step 6: N-Succinyl-2-L-amino-6-oxoheptanedioate <=> N-Succinyl-LL-2,6-diaminoheptanedioate. N-Succinyl-LL-2,6-diaminoheptanedioate + 2-Oxoglutarate <=> N-Succinyl-2-L-amino-6-oxoheptanedioate + L-Glutamate (R04475, EC 2.6.1.17). Catalysed by acetylornithine/N-succinyldiaminopimelate aminotransferase: ArgD2 (TTE2495).
Step 7: N-Succinyl-LL-2,6-diaminoheptanedioate <=> LL-2,6-Diaminoheptanedioate. N-Succinyl-LL-2,6-diaminoheptanedioate + H2O <=> Succinate + LL-2,6-Diaminoheptanedioate (R02734, EC 3.5.1.18). Catalysed by succinyl-diaminopimelate desuccinylase: ArgE2 (TTE1746).
Step 8: LL-2,6-Diaminoheptanedioate <=> meso-2,6-Diaminoheptanedioate (R02735, EC 5.1.1.7). Catalysed by diaminopimelate epimerase: DapF (TTE1514).
Step 9: meso-2,6-Diaminoheptanedioate <=> L-Lysine. meso-2,6-Diaminoheptanedioate <=> L-Lysine + CO2 (R00451, EC 4.1.1.20). Catalysed by diaminopimelate decarboxylase: LysA (TTE0210), LysA2 (TTE1981).

Reaction sequence 6:
Step 1: Oxaloacetate <=> Phosphoenolpyruvate. ATP + Oxaloacetate <=> ADP + Phosphoenolpyruvate + CO2 (R00341, EC 4.1.1.49). Catalysed by phosphoenolpyruvate carboxykinase (ATP): PckA (TTE1783).
Step 2: Phosphoenolpyruvate <=> 2-Phospho-D-glycerate. Reaction R00658 (Eno), as in step 9 of reaction sequence 4.
Step 3: 2-Phospho-D-glycerate <=> 3-Phospho-D-glycerate. Reaction R01518 (GpmA), as in step 8 of reaction sequence 4.
Step 4: 3-Phospho-D-glycerate <=> 3-Phospho-D-glyceroyl phosphate. Reaction R01512 (Pgk), as in step 7 of reaction sequence 4.
Step 5: 3-Phospho-D-glyceroyl phosphate <=> D-Glyceraldehyde 3-phosphate. Reaction R01061 (GapA), as in step 6 of reaction sequence 4.
Step 6: D-Glyceraldehyde 3-phosphate <=> Glycerone phosphate. Reaction R01015 (TpiA), as in step 5 of reaction sequence 4.
Step 7: Glycerone phosphate + D-Glyceraldehyde 3-phosphate <=> D-Fructose 1,6-bisphosphate. Reaction R01068 (TTE0285, Fba), as in step 4 of reaction sequence 4.
Step 8: D-Fructose 1,6-bisphosphate <=> D-Fructose 6-phosphate. D-Fructose 1,6-bisphosphate + H2O <=> D-Fructose 6-phosphate + Orthophosphate (R00762, EC 3.1.3.11). Catalysed by fructose 1,6-bisphosphate aldolase/phosphatase: TTE0285.

Reaction sequence 7:
Step 1: Phosphoenolpyruvate + D-Erythrose 4-phosphate <=> 2-Dehydro-3-deoxy-D-arabino-heptonate 7-phosphate. Phosphoenolpyruvate + D-Erythrose 4-phosphate + H2O <=> 2-Dehydro-3-deoxy-D-arabino-heptonate 7-phosphate + Orthophosphate (R01826, EC 2.5.1.54). Catalysed by 3-deoxy-7-phosphoheptulonate synthase: AroA (TTE1013), AroA3 (TTE1576).
Step 2: 2-Dehydro-3-deoxy-D-arabino-heptonate 7-phosphate <=> 3-Dehydroquinate. 2-Dehydro-3-deoxy-D-arabino-heptonate 7-phosphate <=> 3-Dehydroquinate + Orthophosphate (R03083, EC 4.2.3.4). Catalysed by 3-dehydroquinate synthase: AroB (TTE1011).
Step 3: 3-Dehydroquinate <=> 3-Dehydroshikimate. 3-Dehydroquinate <=> 3-Dehydroshikimate + H2O (R03084, EC 4.2.1.10). Catalysed by 3-dehydroquinate dehydratase II: AroQ (TTE1279).
Step 4: 3-Dehydroshikimate <=> Shikimate. Shikimate + NADP+ <=> 3-Dehydroshikimate + NADPH + H+ (R02413, EC 1.1.1.25). Catalysed by shikimate dehydrogenase: AroE (TTE1261).
Step 5: Shikimate <=> Shikimate 3-phosphate. ATP + Shikimate <=> ADP + Shikimate 3-phosphate (R02412, EC 2.7.1.71). Catalysed by shikimate kinase: AroK (TTE1275).
Step 6: Shikimate 3-phosphate <=> 5-O-(1-Carboxyvinyl)-3-phosphoshikimate. Phosphoenolpyruvate + Shikimate 3-phosphate <=> Orthophosphate + 5-O-(1-Carboxyvinyl)-3-phosphoshikimate (R03460, EC 2.5.1.19). Catalysed by 3-phosphoshikimate 1-carboxyvinyltransferase: AroA2 (TTE1015).
Step 7: 5-O-(1-Carboxyvinyl)-3-phosphoshikimate <=> Chorismate. 5-O-(1-Carboxyvinyl)-3-phosphoshikimate <=> Chorismate + Orthophosphate (R01714, EC 4.2.3.5). Catalysed by chorismate synthase: AroC (TTE1711).

Reaction sequence 8:
Step 1: D-Fructose 6-phosphate <=> D-Glucosamine 6-phosphate. L-Glutamine + D-Fructose 6-phosphate <=> L-Glutamate + D-Glucosamine 6-phosphate (R00768, EC 2.6.1.16). Catalysed by glutamine---fructose-6-phosphate transaminase (isomerizing): GlmS (TTE2190).
Step 2: D-Glucosamine 6-phosphate <=> alpha-D-Glucosamine 1-phosphate. alpha-D-Glucosamine 1-phosphate <=> D-Glucosamine 6-phosphate (R02060, EC 5.4.2.10). Catalysed by phosphoglucosamine mutase: CpsG2 (TTE2191).
Step 3: alpha-D-Glucosamine 1-phosphate <=> N-Acetyl-alpha-D-glucosamine 1-phosphate. Acetyl-CoA + alpha-D-Glucosamine 1-phosphate <=> CoA + N-Acetyl-alpha-D-glucosamine 1-phosphate (R05332, EC 2.3.1.157). Catalysed by bifunctional UDP-N-acetylglucosamine pyrophosphorylase / glucosamine-1-phosphate N-acetyltransferase: GlmU (TTE2572).
Step 4: N-Acetyl-alpha-D-glucosamine 1-phosphate <=> UDP-N-acetyl-alpha-D-glucosamine. UTP + N-Acetyl-alpha-D-glucosamine 1-phosphate <=> Diphosphate + UDP-N-acetyl-alpha-D-glucosamine (R00416, EC 2.7.7.23). Catalysed by bifunctional UDP-N-acetylglucosamine pyrophosphorylase / glucosamine-1-phosphate N-acetyltransferase: GlmU.
Step 5: UDP-N-acetyl-alpha-D-glucosamine <=> UDP-N-acetyl-3-(1-carboxyvinyl)-D-glucosamine. Phosphoenolpyruvate + UDP-N-acetyl-alpha-D-glucosamine <=> UDP-N-acetyl-3-(1-carboxyvinyl)-D-glucosamine + Orthophosphate (R00660, EC 2.5.1.7). Catalysed by UDP-N-acetylglucosamine 1-carboxyvinyltransferase: MurA (TTE0158), MurA2 (TTE1644), MurA3 (TTE2684).
Step 6: UDP-N-acetyl-3-(1-carboxyvinyl)-D-glucosamine <=> UDP-N-acetylmuramate. UDP-N-acetylmuramate + NAD+ <=> UDP-N-acetyl-3-(1-carboxyvinyl)-D-glucosamine + NADH + H+ (R03191, EC 1.3.1.98). Catalysed by UDP-N-acetylmuramate dehydrogenase: MurB (TTE1836). Alternatively: UDP-N-acetylmuramate + NADP+ <=> UDP-N-acetyl-3-(1-carboxyvinyl)-D-glucosamine + NADPH + H+ (R03192, EC 1.3.1.98). Catalysed by UDP-N-acetylmuramate dehydrogenase: MurB.

Reaction sequence 9:
Step 1: Chorismate <=> Anthranilate. Chorismate + Ammonia <=> Anthranilate + Pyruvate + H2O (R00985, EC 4.1.3.27). Catalysed by anthranilate synthase component I: TrpE (TTE1583); anthranilate synthase component II: PabA (TTE1582). Alternatively: Chorismate + L-Glutamine <=> Anthranilate + Pyruvate + L-Glutamate (R00986, EC 4.1.3.27). Catalysed by anthranilate synthase component I: TrpE; anthranilate synthase component II: PabA.
Step 2: Anthranilate <=> N-(5-Phospho-D-ribosyl)anthranilate. N-(5-Phospho-D-ribosyl)anthranilate + Diphosphate <=> Anthranilate + 5-Phospho-alpha-D-ribose 1-diphosphate (R01073, EC 2.4.2.18). Catalysed by anthranilate phosphoribosyltransferase: TrpD (TTE1581).
Step 3: N-(5-Phospho-D-ribosyl)anthranilate <=> 1-(2-Carboxyphenylamino)-1-deoxy-D-ribulose 5-phosphate (R03509, EC 5.3.1.24). Catalysed by phosphoribosylanthranilate isomerase: TrpF (TTE1579).
Step 4: 1-(2-Carboxyphenylamino)-1-deoxy-D-ribulose 5-phosphate <=> Indoleglycerol phosphate. 1-(2-Carboxyphenylamino)-1-deoxy-D-ribulose 5-phosphate <=> Indoleglycerol phosphate + CO2 + H2O (R03508, EC 4.1.1.48). Catalysed by indole-3-glycerol phosphate synthase: TrpC (TTE1580).
Step 5: Indoleglycerol phosphate <=> L-Tryptophan. L-Serine + Indoleglycerol phosphate <=> L-Tryptophan + D-Glyceraldehyde 3-phosphate + H2O (R02722, EC 4.2.1.20). Catalysed by tryptophan synthase alpha chain: TrpA (TTE1577); tryptophan synthase beta chain: TrpB (TTE1578).

Reaction sequence 10:
Step 1: L-Glutamate <=> N-Acetyl-L-glutamate. Acetyl-CoA + L-Glutamate <=> CoA + N-Acetyl-L-glutamate (R00259, EC 2.3.1.1). Catalysed by glutamate N-acetyltransferase / amino-acid N-acetyltransferase: ArgJ (TTE2497).
Step 2: N-Acetyl-L-glutamate <=> N-Acetyl-L-glutamate 5-phosphate. ATP + N-Acetyl-L-glutamate <=> ADP + N-Acetyl-L-glutamate 5-phosphate (R02649, EC 2.7.2.8). Catalysed by acetylglutamate kinase: ArgB (TTE2496).
Step 3: N-Acetyl-L-glutamate 5-phosphate <=> N-Acetyl-L-glutamate 5-semialdehyde. N-Acetyl-L-glutamate 5-semialdehyde + Orthophosphate + NADP+ <=> N-Acetyl-L-glutamate 5-phosphate + NADPH + H+ (R03443, EC 1.2.1.38). Catalysed by N-acetyl-gamma-glutamyl-phosphate reductase: ArgC (TTE2498).
Step 4: N-Acetyl-L-glutamate 5-semialdehyde <=> N-Acetylornithine. N-Acetylornithine + 2-Oxoglutarate <=> N-Acetyl-L-glutamate 5-semialdehyde + L-Glutamate (R02283, EC 2.6.1.11). Catalysed by acetylornithine/N-succinyldiaminopimelate aminotransferase: ArgD2.
Step 5: N-Acetylornithine <=> L-Ornithine. N-Acetylornithine + H2O <=> Acetate + L-Ornithine (R00669, EC 3.5.1.16). Catalysed by acetylornithine deacetylase: ArgE (TTE0388). Alternatively: N-Acetylornithine + L-Glutamate <=> L-Ornithine + N-Acetyl-L-glutamate (R02282, EC 2.3.1.35). Catalysed by glutamate N-acetyltransferase / amino-acid N-acetyltransferase: ArgJ.

Reaction sequence 11:
Step 1: L-Aspartate <=> 4-Phospho-L-aspartate. Reaction R00480 (LysC), as in step 1 of reaction sequence 5.
Step 2: 4-Phospho-L-aspartate <=> L-Aspartate 4-semialdehyde. Reaction R02291 (Asd), as in step 2 of reaction sequence 5.
Step 3: L-Aspartate 4-semialdehyde <=> L-Homoserine. L-Homoserine + NAD+ <=> L-Aspartate 4-semialdehyde + NADH + H+ (R01773, EC 1.1.1.3). Catalysed by homoserine dehydrogenase: ThrA (TTE2152), ThrA2 (TTE2620). Alternatively: L-Homoserine + NADP+ <=> L-Aspartate 4-semialdehyde + NADPH + H+ (R01775, EC 1.1.1.3). Catalysed by homoserine dehydrogenase: ThrA, ThrA2.
Step 4: L-Homoserine <=> O-Phospho-L-homoserine. ATP + L-Homoserine <=> ADP + O-Phospho-L-homoserine (R01771, EC 2.7.1.39). Catalysed by homoserine kinase: ThrB (TTE2618).
Step 5: O-Phospho-L-homoserine <=> L-Threonine. O-Phospho-L-homoserine + H2O <=> L-Threonine + Orthophosphate (R01466, EC 4.2.3.1). Catalysed by threonine synthase: ThrC2 (TTE2619).

Reaction sequence 12:
Step 1: IMP <=> Xanthosine 5'-phosphate. IMP + NAD+ + H2O <=> Xanthosine 5'-phosphate + NADH + H+ (R01130, EC 1.1.1.205). Catalysed by IMP dehydrogenase: GuaB (TTE0582).
Step 2: Xanthosine 5'-phosphate <=> GMP. ATP + Xanthosine 5'-phosphate + Ammonia <=> AMP + Diphosphate + GMP (R01230, EC 6.3.5.2). Catalysed by GMP synthase (glutamine-hydrolysing): GuaA (TTE0583). Alternatively: ATP + Xanthosine 5'-phosphate + L-Glutamine + H2O <=> AMP + Diphosphate + GMP + L-Glutamate (R01231, EC 6.3.5.2). Catalysed by GMP synthase (glutamine-hydrolysing): GuaA.
Step 3: GMP <=> GDP. ATP + GMP <=> ADP + GDP (R00332, EC 2.7.4.8). Catalysed by guanylate kinase: Gmk (TTE1511).
Step 4: GDP <=> GTP. ATP + GDP <=> ADP + GTP (R00330, EC 2.7.4.6). Catalysed by nucleoside-diphosphate kinase: Ndk (TTE0747).

Reaction sequence 13:
Step 1: UMP <=> UDP. ATP + UMP <=> ADP + UDP (R00158, EC 2.7.4.22). Catalysed by uridylate kinase: PyrH (TTE1407).
Step 2: UDP <=> UTP. ATP + UDP <=> ADP + UTP (R00156, EC 2.7.4.6). Catalysed by nucleoside-diphosphate kinase: Ndk.
Step 3: UTP <=> CTP. ATP + UTP + Ammonia <=> ADP + Orthophosphate + CTP (R00571, EC 6.3.4.2). Catalysed by CTP synthase: PyrG (TTE2609). Alternatively: ATP + UTP + L-Glutamine + H2O <=> ADP + Orthophosphate + CTP + L-Glutamate (R00573, EC 6.3.4.2). Catalysed by CTP synthase: PyrG.
Step 4: CTP <=> CDP. ATP + CDP <=> ADP + CTP (R00570, EC 2.7.4.6). Catalysed by nucleoside-diphosphate kinase: Ndk.

Reaction sequence 14:
Step 1: D-Fructose 6-phosphate + D-Glyceraldehyde 3-phosphate <=> D-Erythrose 4-phosphate + D-Xylulose 5-phosphate (R01067, EC 2.2.1.1). Catalysed by transketolase: TktA (TTE0190).
Step 2: D-Erythrose 4-phosphate + D-Fructose 6-phosphate <=> Sedoheptulose 7-phosphate + D-Glyceraldehyde 3-phosphate. Sedoheptulose 7-phosphate + D-Glyceraldehyde 3-phosphate <=> D-Erythrose 4-phosphate + D-Fructose 6-phosphate (R08575, EC 2.2.1.2). Catalysed by transaldolase: MipB (TTE1918).
Step 3: Sedoheptulose 7-phosphate + D-Glyceraldehyde 3-phosphate <=> D-Ribose 5-phosphate + D-Xylulose 5-phosphate (R01641, EC 2.2.1.1). Catalysed by transketolase: TktA.
Step 4: D-Xylulose 5-phosphate <=> D-Ribulose 5-phosphate. D-Ribulose 5-phosphate <=> D-Xylulose 5-phosphate (R01529, EC 5.1.3.1). Catalysed by ribulose-phosphate 3-epimerase: Rpe (TTE0185), Rpe2 (TTE1498).
Step 5: D-Ribulose 5-phosphate <=> D-Ribose 5-phosphate. D-Ribose 5-phosphate <=> D-Ribulose 5-phosphate (R01056, EC 5.3.1.6). Catalysed by ribose 5-phosphate isomerase B: RpiB (TTE0146).

Reaction sequence 15:
Step 1: Pantothenate <=> D-4'-Phosphopantothenate. ATP + Pantothenate <=> ADP + D-4'-Phosphopantothenate (R03018, EC 2.7.1.33). Catalysed by type III pantothenate kinase: TTE2381.
Step 2: D-4'-Phosphopantothenate <=> (R)-4'-Phosphopantothenoyl-L-cysteine. CTP + D-4'-Phosphopantothenate + L-Cysteine <=> CMP + Diphosphate + (R)-4'-Phosphopantothenoyl-L-cysteine (R04231, EC 6.3.2.5). Catalysed by phosphopantothenoylcysteine decarboxylase / phosphopantothenate---cysteine ligase: Dfp (TTE1509).
Step 3: (R)-4'-Phosphopantothenoyl-L-cysteine <=> Pantetheine 4'-phosphate. (R)-4'-Phosphopantothenoyl-L-cysteine <=> Pantetheine 4'-phosphate + CO2 (R03269, EC 4.1.1.36). Catalysed by phosphopantothenoylcysteine decarboxylase / phosphopantothenate---cysteine ligase: Dfp.
Step 4: Pantetheine 4'-phosphate <=> Dephospho-CoA. ATP + Pantetheine 4'-phosphate <=> Diphosphate + Dephospho-CoA (R03035, EC 2.7.7.3). Catalysed by pantetheine-phosphate adenylyltransferase: CoaD (TTE1486).
Step 5: Dephospho-CoA <=> CoA. ATP + Dephospho-CoA <=> ADP + CoA (R00130, EC 2.7.1.24). Catalysed by dephospho-CoA kinase: CoaE (TTE0875).

Reaction sequence 16:
Step 1: IMP <=> N6-(1,2-Dicarboxyethyl)-AMP. GTP + IMP + L-Aspartate <=> GDP + Orthophosphate + N6-(1,2-Dicarboxyethyl)-AMP (R01135, EC 6.3.4.4). Catalysed by adenylosuccinate synthase: PurA (TTE2696).
Step 2: N6-(1,2-Dicarboxyethyl)-AMP <=> AMP. N6-(1,2-Dicarboxyethyl)-AMP <=> Fumarate + AMP (R01083, EC 4.3.2.2). Catalysed by adenylosuccinate lyase: PurB (TTE1367).
Step 3: AMP <=> ADP. ATP + AMP <=> 2 ADP (R00127, EC 2.7.4.3). Catalysed by adenylate kinase: Adk (TTE2271).
Step 4: ADP <=> ATP. ATP + NDP <=> ADP + Nucleoside triphosphate (R00331, EC 2.7.4.6). Catalysed by nucleoside-diphosphate kinase: Ndk.

Reaction sequence 17:
Step 1: L-Arginine <=> Agmatine. L-Arginine <=> Agmatine + CO2 (R00566, EC 4.1.1.19). Catalysed by arginine decarboxylase: LdcC2 (TTE1027).
Step 2: Agmatine <=> Putrescine. Agmatine + H2O <=> Putrescine + Urea (R01157, EC 3.5.3.11). Catalysed by agmatinase: SpeB (TTE1335).
Step 3: New starting compound: S-Adenosyl-L-methionine <=> S-Adenosylmethioninamine. S-Adenosyl-L-methionine + H+ <=> S-Adenosylmethioninamine + CO2 (R00178, EC 4.1.1.50). Catalysed by S-adenosylmethionine decarboxylase: SpeD (TTE1354).
Step 4: S-Adenosylmethioninamine + Putrescine <=> Spermidine. S-Adenosylmethioninamine + Putrescine <=> 5'-Methylthioadenosine + Spermidine (R01920, EC 2.5.1.16). Catalysed by spermidine synthase: SpeE (TTE1334), SpeE2 (TTE1748).

Reaction sequence 18:
Step 1: Tetrahydrofolate <=> 5,10-Methylenetetrahydrofolate. 5,10-Methylenetetrahydrofolate + Glycine + H2O <=> Tetrahydrofolate + L-Serine (R00945, EC 2.1.2.1). Catalysed by glycine hydroxymethyltransferase: GlyA (TTE2130).
Step 2: 5,10-Methylenetetrahydrofolate <=> 5,10-Methenyltetrahydrofolate. 5,10-Methylenetetrahydrofolate + NADP+ <=> 5,10-Methenyltetrahydrofolate + NADPH (R01220, EC 1.5.1.5). Catalysed by methylenetetrahydrofolate dehydrogenase (NADP+) / methenyltetrahydrofolate cyclohydrolase: FolD (TTE1293).

Name of this pathway: Metabolic pathways - Caldanaerobacter subterraneus subsp. tengcongensis
KEGG pathway tte01100
Class: Pathway map
